A KEGG organism pathway
Organism: Cellvibrio sp. PSBB006 (Prokaryotes > Bacteria > other Gammaproteobacteria > Cellvibrio)
Genes are placed on KEGG's reference pathway by orthology. The organism may not use every step.

[Reaction sequence 1]
Step 1: Nitrate => Nitrite. Nitrite + Acceptor + H2O <=> Nitrate + Reduced acceptor (R00798, EC 1.7.99.-). Catalysed by nitrate reductase / nitrite oxidoreductase, alpha subunit: CBR65_00955; nitrate reductase / nitrite oxidoreductase, beta subunit: CBR65_00960; nitrate reductase gamma subunit: CBR65_00970. Alternatively: Nitrate + Hydroquinone <=> Nitrite + Quinone + H2O (R09497, EC 1.7.5.1). Catalysed by nitrate reductase / nitrite oxidoreductase, alpha subunit: CBR65_00955; nitrate reductase / nitrite oxidoreductase, beta subunit: CBR65_00960; nitrate reductase gamma subunit: CBR65_00970.
Step 2: Nitrite => Ammonia. Ammonia + 3 NAD+ + 2 H2O <=> Nitrite + 3 NADH + 3 H+ (R00787, EC 1.7.1.15). Catalysed by nitrite reductase (NADH) large subunit: CBR65_10975; nitrite reductase (NADH) small subunit: CBR65_10980.

[Reaction sequence 2 (genes listed for only part of it)]
Step 1: Nitrate => Nitrite. Reaction R00798 (CBR65_00955, CBR65_00960, CBR65_00970), as in step 1 of reaction sequence 1.
Step 2: Nitrite => Nitric oxide. Nitric oxide + H2O + Ferricytochrome c <=> Nitrite + Ferrocytochrome c + H+ (R00783, EC 1.7.2.1). Catalysed by nitrite reductase (NO-forming): CBR65_01095. Alternatively: Nitric oxide + H2O + Oxidized azurin <=> Nitrite + Reduced azurin + H+ (R00785, EC 1.7.2.1). Catalysed by nitrite reductase (NO-forming): CBR65_01095.
Step 3: Nitric oxide => Nitrous oxide. 2 Nitric oxide + 2 Ferrocytochrome c + 2 H+ <=> Nitrous oxide + 2 Ferricytochrome c + H2O (R00294, EC 1.7.2.5). Catalysed by nitric oxide reductase subunit C: CBR65_01050; nitric oxide reductase subunit B: CBR65_01045, CBR65_01075.
Step 4: Nitrous oxide => Nitrogen. Reaction R02804. No gene is listed for this step.

Name of this pathway: Nitrogen cycle - Cellvibrio sp. PSBB006
KEGG pathway cell01310
Class: Pathway map

[Modules complete in this genome]
- Dissimilatory nitrate reduction, nitrate => ammonia (M00530)
